Porphyrin and chlorophyll metabolism in Staphylococcus aureus subsp. aureus NCTC 8325
Subsystem of 93061.132 (emmamglass/PATHGENN), a genome-scale metabolic model of Staphylococcus aureus subsp. aureus NCTC 8325. It holds 22 reactions and 30 genes.
The model file names no subsystems; reactions are grouped by the subsystem or pathway that their identifiers have in BiGG, VMH, KEGG or MetaCyc, so a group may be only a fragment of its pathway.
The model names genes by KEGG entries, such as sac:SACOL1922. These are probably homologs, not this organism's own genes.

- L-Glutamate1-semialdehyde ⇌ 5-Aminolevulinate in the cytosol. (S)-4-Amino-5-oxopentanoate 4,5-aminomutase (EC 5.4.3.8), encoded by sac:SACOL1922 or sac:SACOL1714.
- 2 5-Aminolevulinate → Porphobilinogen + 2 H2O + H+ in the cytosol. 5-Aminolevulinate hydro-lyase(adding 5-aminolevulinate and (EC 4.2.1.24), encoded by sau:SA1492.
- H2O + 4 Porphobilinogen → 4 NH3 + Hydroxymethylbilane in the cytosol. (4-[2-carboxyethyl]-3-[carboxymethyl]pyrrol-2-yl)methyltransferase (hydrolysing) (EC 2.5.1.61, 4.3.1.8), encoded by sac:SACOL1717.
- Hydroxymethylbilane ⇌ UroporphyrinogenIII + H2O in the cytosol. Hydroxymethylbilane hydro-lyase(cyclizing) (EC 4.2.1.75), encoded by sam:MW1613 or ial:IALB_0540.
- 2 S-Adenosyl-L-methionine + UroporphyrinogenIII ⇌ 2 S-Adenosyl-homocysteine + Precorrin 2 + H+ in the cytosol. Uroporphyrinogen Methyltransferase (EC 2.1.1.107), encoded by sao:SAOUHSC_02682 or vpn:A21D_01517.
- Cobalt-precorrin 5B + S-Adenosyl-L-methionine ⇌ Cobalt-precorrin 6 + S-Adenosyl-homocysteine + H+ in the cytosol. S-Adenosyl-L-Methionine:Cobalt-Precorrin-5B (C1)-Methyltransferase (EC 2.1.1.195), encoded by pth:PTH_0951 or fpa:FPR_29210 or fpr:FP2_02770.
- NAD + Precorrin 2 ⇌ NADH + 2 H+ + Sirohydrochlorin in the cytosol. S-Adenosyl-L-methionine:uroporphyrin-III C-methyltransferase (EC 1.3.1.76), encoded by sac:SACOL2638.
- Co2+ + Sirohydrochlorin ⇌ Cobalt-precorrin 2 + 2 H+ in the cytosol. Anaerobic Cobalt Chelatase (EC 4.99.1.3), encoded by kal:KALB_1452 or scar:DWB96_02695.
- Sirohydrochlorin + Fe2+ ⇌ Siroheme + 2 H+ in the cytosol. Sirohydrochlorin Ferrochelatase (EC 4.99.1.4), encoded by sac:SACOL2638.
- 4 H+ + UroporphyrinogenIII → 4 CO2 + CoproporphyrinogenIII in the cytosol. Uroporphyrinogen Iii Decarboxylase (EC 4.1.1.37), encoded by sau:SA1652.
- CoproporphyrinogenIII + 2 S-Adenosyl-L-methionine ⇌ 2 5'-Deoxyadenosine + 2 CO2 + 2 L-Methionine + ProtoporphyrinogenIX in the cytosol. Coproporphyrinogen-Iii:S-Adenosyl-L-Methionine Oxidoreductase(Decarboxylating) (EC 1.3.98.3, 1.3.99.22), encoded by bwh:A9C19_05950 or cbv:U729_50.
- 2 ProtoporphyrinogenIX + 3 O2 ⇌ 2 Protoporphyrin + 6 H2O in the cytosol. Protoporphyrinogen Oxidase (Ppox) (EC 1.3.3.4), encoded by sac:SACOL1887.
- Protoporphyrin + Fe2+ ⇌ Heme + 2 H+ in the cytosol. FCLT (EC 4.99.1.1), encoded by soo:FBF35_02515 or sao:SAOUHSC_01961.
- H2O + Heme + Farnesyldiphosphate ⇌ hemeO + PPi + H+ in the cytosol. Heme O Biosynthesis (EC 2.5.1.-), encoded by sah:SaurJH1_1198.
- 4 Fe2+ + O2 + 4 H+ ⇌ 4 fe3 + 2 H2O in the cytosol. Ferroxidase, Iron Ii:Oxygen Oxidoreductase (EC 1.16.3.1), encoded by boh:AKI39_23105 or bsol:FSW04_14200.
- Hydrogenobyrinate diamide + H2O + ATP + Co2+ ⇌ Cob(II)yrinate diamide + ADP + Phosphate + 5 H+ in the cytosol. Hydrogenobyrinic-Acid-A,C-Diamide:Cobalt Cobalt-Ligase (Adp-Forming) (EC 6.6.1.2), encoded by meta:Y590_25770 or mmx:MmarC6_0756.
- Dimethylbenzimidazole + Nicotinate ribonucleotide ⇌ H+ + Niacin + alpha-Ribazole 5'-phosphate in the cytosol. CobT (EC 2.4.2.21), encoded by bpsa:BBU_1201.
- alpha-Ribazole 5'-phosphate + H2O → alpha-Ribazole + Phosphate in the cytosol. alpha-ribazole 5-phosphate phosphatase (EC 3.1.3.73), encoded by thep:DYI95_010310 or mye:AB431_19055.
- UroporphyrinogenI + 4 H+ → CoproporphyrinogenI + 4 CO2 in the cytosol. RXN-10642 (EC 4.1.1.37), encoded by sau:SA1652.
- Adenosyl cobyrinate diamide + 4 H2O + 4 ATP + 4 L-Glutamine ⇌ Adenosylcobyric acid + 4 ADP + 4 Phosphate + 4 L-Glutamate + 4 H+ in the cytosol. adenosylcobyric acid synthase (glutamine-hydrolysing) (EC 6.3.5.10), encoded by lmx:LMOSLCC2372_1204.
- Cobalt-precorrin 8 ⇌ Cobyrinate + H+ in the cytosol. precorrin-8X methylmutase (EC 5.4.1.2, 5.4.99.60), encoded by mic:Mic7113_1764.
- Precorrin 8 + 3 H+ ⇌ Hydrogenobyrinate in the cytosol. Precorrin 8X 11,12-methylmutase (EC 5.4.1.2, 5.4.99.61), encoded by mic:Mic7113_1764.

Genes: sam:MW1613, ial:IALB_0540, sac:SACOL1887, sao:SAOUHSC_02682, vpn:A21D_01517, sac:SACOL1922, sac:SACOL1714, boh:AKI39_23105, bsol:FSW04_14200, thep:DYI95_010310, mye:AB431_19055, pth:PTH_0951, fpa:FPR_29210, fpr:FP2_02770, soo:FBF35_02515, sao:SAOUHSC_01961, kal:KALB_1452, scar:DWB96_02695, bwh:A9C19_05950, cbv:U729_50, meta:Y590_25770, mmx:MmarC6_0756, sau:SA1492, sac:SACOL2638, bpsa:BBU_1201, sac:SACOL1717, sau:SA1652, lmx:LMOSLCC2372_1204, sah:SaurJH1_1198, mic:Mic7113_1764